Pathway: Metabolic pathways - Rheinheimera sp. F8 (part 3 of 6)
KEGG pathway rhei01100
Organism: Rheinheimera sp. F8 (Prokaryotes > Bacteria > other Gammaproteobacteria > Rheinheimera)
Derived from the reference map by orthology, which does not show that the pathway is active here.

De novo purine biosynthesis, PRPP + glutamine => IMP (module M00048, partly present):
2. 5-Phosphoribosylamine <=> 5'-Phosphoribosylglycinamide. ATP + 5-Phosphoribosylamine + Glycine <=> ADP + Orthophosphate + 5'-Phosphoribosylglycinamide (R04144, EC 6.3.4.13). Catalysed by phosphoribosylamine---glycine ligase: ATY27_16835.
3. 5'-Phosphoribosylglycinamide <=> 5'-Phosphoribosyl-N-formylglycinamide. 10-Formyltetrahydrofolate + 5'-Phosphoribosylglycinamide <=> Tetrahydrofolate + 5'-Phosphoribosyl-N-formylglycinamide (R04325, EC 2.1.2.2). Catalysed by phosphoribosylglycinamide formyltransferase 1: purN (ATY27_00910). Alternatively: Formate + ATP + 5'-Phosphoribosylglycinamide <=> ADP + Orthophosphate + 5'-Phosphoribosyl-N-formylglycinamide (R06974, EC 6.3.1.21). Catalysed by phosphoribosylglycinamide formyltransferase 2: purT (ATY27_07380).
4. 5'-Phosphoribosyl-N-formylglycinamide <=> 2-(Formamido)-N1-(5'-phosphoribosyl)acetamidine. ATP + 5'-Phosphoribosyl-N-formylglycinamide + L-Glutamine + H2O <=> ADP + Orthophosphate + 2-(Formamido)-N1-(5'-phosphoribosyl)acetamidine + L-Glutamate (R04463, EC 6.3.5.3). Catalysed by phosphoribosylformylglycinamidine synthase: ATY27_16655.
5. 2-(Formamido)-N1-(5'-phosphoribosyl)acetamidine <=> Aminoimidazole ribotide. ATP + 2-(Formamido)-N1-(5'-phosphoribosyl)acetamidine <=> ADP + Orthophosphate + Aminoimidazole ribotide (R04208, EC 6.3.3.1). Catalysed by phosphoribosylformylglycinamidine cyclo-ligase: ATY27_00905.
6. Aminoimidazole ribotide <=> 5-Carboxyamino-1-(5-phospho-D-ribosyl)imidazole. ATP + Aminoimidazole ribotide + HCO3- <=> ADP + Orthophosphate + 5-Carboxyamino-1-(5-phospho-D-ribosyl)imidazole (R07404, EC 6.3.4.18). Catalysed by 5-(carboxyamino)imidazole ribonucleotide synthase: ATY27_02015.
7. 5-Carboxyamino-1-(5-phospho-D-ribosyl)imidazole <=> 1-(5-Phospho-D-ribosyl)-5-amino-4-imidazolecarboxylate (R07405, EC 5.4.99.18). Catalysed by 5-(carboxyamino)imidazole ribonucleotide mutase: ATY27_02010.
8. 1-(5-Phospho-D-ribosyl)-5-amino-4-imidazolecarboxylate <=> 1-(5'-Phosphoribosyl)-5-amino-4-(N-succinocarboxamide)-imidazole. ATP + 1-(5-Phospho-D-ribosyl)-5-amino-4-imidazolecarboxylate + L-Aspartate <=> ADP + Orthophosphate + 1-(5'-Phosphoribosyl)-5-amino-4-(N-succinocarboxamide)-imidazole (R04591, EC 6.3.2.6). Catalysed by phosphoribosylaminoimidazole-succinocarboxamide synthase: ATY27_14120.
9. 1-(5'-Phosphoribosyl)-5-amino-4-(N-succinocarboxamide)-imidazole <=> 1-(5'-Phosphoribosyl)-5-amino-4-imidazolecarboxamide. Reaction R04559. No gene is listed for this step.
10. 1-(5'-Phosphoribosyl)-5-amino-4-imidazolecarboxamide <=> 1-(5'-Phosphoribosyl)-5-formamido-4-imidazolecarboxamide. 10-Formyltetrahydrofolate + 1-(5'-Phosphoribosyl)-5-amino-4-imidazolecarboxamide <=> Tetrahydrofolate + 1-(5'-Phosphoribosyl)-5-formamido-4-imidazolecarboxamide (R04560, EC 2.1.2.3). Catalysed by phosphoribosylaminoimidazolecarboxamide formyltransferase / IMP cyclohydrolase: purH (ATY27_09515).
11. 1-(5'-Phosphoribosyl)-5-formamido-4-imidazolecarboxamide <=> IMP. IMP + H2O <=> 1-(5'-Phosphoribosyl)-5-formamido-4-imidazolecarboxamide (R01127, EC 3.5.4.10). Catalysed by phosphoribosylaminoimidazolecarboxamide formyltransferase / IMP cyclohydrolase: purH.

Methionine biosynthesis, aspartate => homoserine => methionine (module M00017, partly present):
1. L-Aspartate <=> 4-Phospho-L-aspartate. Reaction R00480 (ATY27_10365, ATY27_19290, thrA, ATY27_07150, ATY27_17710), as in step 1 of module M00018.
2. 4-Phospho-L-aspartate <=> L-Aspartate 4-semialdehyde. Reaction R02291 (ATY27_01020), as in step 2 of module M00018.
3. L-Aspartate 4-semialdehyde <=> L-Homoserine. Reaction R01773 (thrA, ATY27_07150, ATY27_17710), as in step 3 of module M00018. Alternatively: Reaction R01775 (thrA, ATY27_07150, ATY27_17710), as in step 3 of module M00018.
4. L-Homoserine <=> O-Succinyl-L-homoserine. Succinyl-CoA + L-Homoserine <=> CoA + O-Succinyl-L-homoserine (R01777, EC 2.3.1.46). Catalysed by homoserine O-acetyltransferase/O-succinyltransferase: ATY27_06380, ATY27_18480; homoserine O-succinyltransferase/O-acetyltransferase: ATY27_15865.
5. O-Succinyl-L-homoserine <=> L-Cystathionine. O-Succinyl-L-homoserine + L-Cysteine <=> L-Cystathionine + Succinate (R03260, EC 2.5.1.48). Catalysed by cystathionine gamma-synthase: ATY27_07145, ATY27_17715.
6. From the product of step 3: L-Homoserine <=> O-Phospho-L-homoserine. Reaction R01771 (ATY27_16210), as in step 4 of module M00018.
7. O-Phospho-L-homoserine <=> L-Cystathionine. Reaction R13363. No gene is listed for this step.
8. L-Cystathionine <=> L-Homocysteine. Reaction R01286. No gene is listed for this step.
9. L-Homocysteine <=> L-Methionine. 5-Methyltetrahydrofolate + L-Homocysteine <=> Tetrahydrofolate + L-Methionine (R00946, EC 2.1.1.13). Catalysed by 5-methyltetrahydrofolate--homocysteine methyltransferase: ATY27_15855. Alternatively: 5-Methyltetrahydropteroyltri-L-glutamate + L-Homocysteine <=> Tetrahydropteroyltri-L-glutamate + L-Methionine (R04405, EC 2.1.1.14). Catalysed by 5-methyltetrahydropteroyltriglutamate--homocysteine methyltransferase: ATY27_03415.

Riboflavin biosynthesis, plants and bacteria, GTP => riboflavin/FMN/FAD (module M00125, partly present):
1. GTP <=> 2,5-Diamino-6-(5-phospho-D-ribosylamino)pyrimidin-4(3H)-one. GTP + 4 H2O <=> Formate + 2,5-Diamino-6-(5-phospho-D-ribosylamino)pyrimidin-4(3H)-one + 2 Orthophosphate (R00425, EC 3.5.4.25). Catalysed by 3,4-dihydroxy 2-butanone 4-phosphate synthase / GTP cyclohydrolase II: ATY27_04455, ATY27_12485.
2. 2,5-Diamino-6-(5-phospho-D-ribosylamino)pyrimidin-4(3H)-one <=> 5-Amino-6-(5'-phosphoribosylamino)uracil. 2,5-Diamino-6-(5-phospho-D-ribosylamino)pyrimidin-4(3H)-one + H2O <=> 5-Amino-6-(5'-phosphoribosylamino)uracil + Ammonia (R03459, EC 3.5.4.26). Catalysed by diaminohydroxyphosphoribosylaminopyrimidine deaminase / 5-amino-6-(5-phosphoribosylamino)uracil reductase: ribD (ATY27_04465), ribD (ATY27_12475).
3. 5-Amino-6-(5'-phosphoribosylamino)uracil <=> 5-Amino-6-(5'-phospho-D-ribitylamino)uracil. 5-Amino-6-(5'-phospho-D-ribitylamino)uracil + NADP+ <=> 5-Amino-6-(5'-phosphoribosylamino)uracil + NADPH + H+ (R03458, EC 1.1.1.193). Catalysed by diaminohydroxyphosphoribosylaminopyrimidine deaminase / 5-amino-6-(5-phosphoribosylamino)uracil reductase: ribD.
4. 5-Amino-6-(5'-phospho-D-ribitylamino)uracil <=> 5-Amino-6-(1-D-ribitylamino)uracil. Reaction R07280. No gene is listed for this step.
5. New starting compound: D-Ribulose 5-phosphate <=> L-3,4-Dihydroxybutan-2-one 4-phosphate. D-Ribulose 5-phosphate <=> L-3,4-Dihydroxybutan-2-one 4-phosphate + Formate (R07281, EC 4.1.99.12). Catalysed by 3,4-dihydroxy 2-butanone 4-phosphate synthase / GTP cyclohydrolase II: ATY27_04455, ATY27_12485.
6. 5-Amino-6-(1-D-ribitylamino)uracil + L-3,4-Dihydroxybutan-2-one 4-phosphate <=> 6,7-Dimethyl-8-(D-ribityl)lumazine. 5-Amino-6-(1-D-ribitylamino)uracil + L-3,4-Dihydroxybutan-2-one 4-phosphate <=> 6,7-Dimethyl-8-(D-ribityl)lumazine + 2 H2O + Orthophosphate (R04457, EC 2.5.1.78). Catalysed by 6,7-dimethyl-8-ribityllumazine synthase: ribH (ATY27_04450), ribH (ATY27_12490).
7. 6,7-Dimethyl-8-(D-ribityl)lumazine <=> Riboflavin. 2 6,7-Dimethyl-8-(D-ribityl)lumazine <=> Riboflavin + 5-Amino-6-(1-D-ribitylamino)uracil (R00066, EC 2.5.1.9). Catalysed by riboflavin synthase: ATY27_04460, ATY27_12480.
8. Riboflavin <=> FMN. ATP + Riboflavin <=> ADP + FMN (R00549, EC 2.7.1.26). Catalysed by riboflavin kinase / FMN adenylyltransferase: ATY27_16580.
9. FMN <=> FAD. ATP + FMN <=> Diphosphate + FAD (R00161, EC 2.7.7.2). Catalysed by riboflavin kinase / FMN adenylyltransferase: ATY27_16580.

C5 isoprenoid biosynthesis, non-mevalonate pathway (module M00096, partly present):
1. D-Glyceraldehyde 3-phosphate + Pyruvate <=> 1-Deoxy-D-xylulose 5-phosphate. Pyruvate + D-Glyceraldehyde 3-phosphate <=> 1-Deoxy-D-xylulose 5-phosphate + CO2 (R05636, EC 2.2.1.7). Catalysed by 1-deoxy-D-xylulose-5-phosphate synthase: ATY27_04420, ATY27_12520.
2. 1-Deoxy-D-xylulose 5-phosphate <=> 2-C-Methyl-D-erythritol 4-phosphate. 2-C-Methyl-D-erythritol 4-phosphate + NADP+ <=> 1-Deoxy-D-xylulose 5-phosphate + NADPH + H+ (R05688, EC 1.1.1.267). Catalysed by 1-deoxy-D-xylulose-5-phosphate reductoisomerase: ATY27_01285.
3. 2-C-Methyl-D-erythritol 4-phosphate <=> 4-(Cytidine 5'-diphospho)-2-C-methyl-D-erythritol. 2-C-Methyl-D-erythritol 4-phosphate + CTP <=> 4-(Cytidine 5'-diphospho)-2-C-methyl-D-erythritol + Diphosphate (R05633, EC 2.7.7.60). Catalysed by 2-C-methyl-D-erythritol 4-phosphate cytidylyltransferase: ATY27_15940.
4. 4-(Cytidine 5'-diphospho)-2-C-methyl-D-erythritol <=> 2-Phospho-4-(cytidine 5'-diphospho)-2-C-methyl-D-erythritol. 4-(Cytidine 5'-diphospho)-2-C-methyl-D-erythritol + ATP <=> 2-Phospho-4-(cytidine 5'-diphospho)-2-C-methyl-D-erythritol + ADP (R05634, EC 2.7.1.148). Catalysed by 4-diphosphocytidyl-2-C-methyl-D-erythritol kinase: ATY27_10060, ATY27_19595.
5. 2-Phospho-4-(cytidine 5'-diphospho)-2-C-methyl-D-erythritol <=> 2-C-Methyl-D-erythritol 2,4-cyclodiphosphate. 2-Phospho-4-(cytidine 5'-diphospho)-2-C-methyl-D-erythritol <=> 2-C-Methyl-D-erythritol 2,4-cyclodiphosphate + CMP (R05637, EC 4.6.1.12). Catalysed by 2-C-methyl-D-erythritol 2,4-cyclodiphosphate synthase: ispF (ATY27_15935).
6. 2-C-Methyl-D-erythritol 2,4-cyclodiphosphate <=> 1-Hydroxy-2-methyl-2-butenyl 4-diphosphate. 2-C-Methyl-D-erythritol 2,4-cyclodiphosphate + 2 Reduced ferredoxin <=> 1-Hydroxy-2-methyl-2-butenyl 4-diphosphate + H2O + 2 Oxidized ferredoxin (R08689, EC 1.17.7.1). Catalysed by (E)-4-hydroxy-3-methylbut-2-enyl-diphosphate synthase: ATY27_16745. Alternatively: 1-Hydroxy-2-methyl-2-butenyl 4-diphosphate + H2O + Oxidized flavodoxin <=> 2-C-Methyl-D-erythritol 2,4-cyclodiphosphate + Reduced flavodoxin (R10859, EC 1.17.7.3). Catalysed by (E)-4-hydroxy-3-methylbut-2-enyl-diphosphate synthase: ATY27_16745.
7. 1-Hydroxy-2-methyl-2-butenyl 4-diphosphate <=> Isopentenyl diphosphate. 1-Hydroxy-2-methyl-2-butenyl 4-diphosphate + 2 Reduced ferredoxin + 2 H+ <=> Isopentenyl diphosphate + 2 Oxidized ferredoxin + H2O (R05884, EC 1.17.7.4). Catalysed by 4-hydroxy-3-methylbut-2-en-1-yl diphosphate reductase: ispH (ATY27_16560).
8. Isopentenyl diphosphate <=> Dimethylallyl diphosphate. Reaction R01123. No gene is listed for this step.

Ubiquinone biosynthesis, prokaryotes, chorismate (+ polyprenyl-PP) => ubiquinol (module M00117, partly present):
1. Chorismate <=> 4-Hydroxybenzoate. 4-Hydroxybenzoate + Pyruvate <=> Chorismate (R01302, EC 4.1.3.40). Catalysed by chorismate lyase: ATY27_07720.
2. 4-Hydroxybenzoate + all-trans-Polyprenyl diphosphate <=> 4-Hydroxy-3-polyprenylbenzoate. all-trans-Polyprenyl diphosphate + 4-Hydroxybenzoate <=> 4-Hydroxy-3-polyprenylbenzoate + Diphosphate (R05000, EC 2.5.1.39). Catalysed by 4-hydroxybenzoate polyprenyltransferase: ubiA (ATY27_07725).
3. 4-Hydroxy-3-polyprenylbenzoate <=> 2-Polyprenylphenol. 2-Polyprenylphenol + CO2 <=> 4-Hydroxy-3-polyprenylbenzoate (R04985, EC 4.1.1.98). Catalysed by flavin prenyltransferase: ATY27_09935.
4. 2-Polyprenylphenol <=> 2-Polyprenyl-6-hydroxyphenol. 2-Polyprenylphenol + NADPH + H+ + Oxygen <=> 2-Polyprenyl-6-hydroxyphenol + NADP+ + H2O (R08768, EC 1.14.13.240). Catalysed by 2-polyprenylphenol 6-hydroxylase: ATY27_05760, ATY27_11185.
5. 2-Polyprenyl-6-hydroxyphenol <=> 2-Polyprenyl-6-methoxyphenol. 2-Polyprenyl-6-hydroxyphenol + S-Adenosyl-L-methionine <=> 2-Polyprenyl-6-methoxyphenol + S-Adenosyl-L-homocysteine (R08769, EC 2.1.1.222). Catalysed by 2-polyprenyl-6-hydroxyphenyl methylase / 3-demethylubiquinone-9 3-methyltransferase: ATY27_14510.
6. 2-Polyprenyl-6-methoxyphenol <=> 2-Methoxy-6-all-trans-polyprenyl-1,4-benzoquinol. Reaction R12658. No gene is listed for this step.
7. 2-Methoxy-6-all-trans-polyprenyl-1,4-benzoquinol <=> 5-Methoxy-2-methyl-3-(all-trans-polyprenyl)benzene-1,4-diol. Reaction R09737. No gene is listed for this step.
8. 5-Methoxy-2-methyl-3-(all-trans-polyprenyl)benzene-1,4-diol <=> 3-Demethylubiquinol. 5-Methoxy-2-methyl-3-(all-trans-polyprenyl)benzene-1,4-diol + Reduced acceptor + Oxygen <=> 3-Demethylubiquinol + Acceptor + H2O (R12067, EC 1.14.99.60). Catalysed by 3-demethoxyubiquinol 3-hydroxylase: ubiF (ATY27_10010), ubiF (ATY27_19645).
9. 3-Demethylubiquinol <=> Ubiquinol. S-Adenosyl-L-methionine + 3-Demethylubiquinol <=> S-Adenosyl-L-homocysteine + Ubiquinol (R12657, EC 2.1.1.64). Catalysed by 2-polyprenyl-6-hydroxyphenyl methylase / 3-demethylubiquinone-9 3-methyltransferase: ATY27_14510.

Lysine biosynthesis, succinyl-DAP pathway, aspartate => lysine (module M00016, partly present):
1. L-Aspartate <=> 4-Phospho-L-aspartate. Reaction R00480 (ATY27_10365, ATY27_19290, thrA, ATY27_07150, ATY27_17710), as in step 1 of module M00018.
2. 4-Phospho-L-aspartate <=> L-Aspartate 4-semialdehyde. Reaction R02291 (ATY27_01020), as in step 2 of module M00018.
3. L-Aspartate 4-semialdehyde <=> (2S,4S)-4-Hydroxy-2,3,4,5-tetrahydrodipicolinate. Reaction R10147. No gene is listed for this step.
4. (2S,4S)-4-Hydroxy-2,3,4,5-tetrahydrodipicolinate <=> 2,3,4,5-Tetrahydrodipicolinate. 2,3,4,5-Tetrahydrodipicolinate + NAD+ + H2O <=> (2S,4S)-4-Hydroxy-2,3,4,5-tetrahydrodipicolinate + NADH + H+ (R04198, EC 1.17.1.8). Catalysed by 4-hydroxy-tetrahydrodipicolinate reductase: ATY27_10490, ATY27_19165. Alternatively: 2,3,4,5-Tetrahydrodipicolinate + NADP+ + H2O <=> (2S,4S)-4-Hydroxy-2,3,4,5-tetrahydrodipicolinate + NADPH + H+ (R04199, EC 1.17.1.8). Catalysed by 4-hydroxy-tetrahydrodipicolinate reductase: ATY27_10490, ATY27_19165.
5. 2,3,4,5-Tetrahydrodipicolinate <=> N-Succinyl-2-L-amino-6-oxoheptanedioate. Succinyl-CoA + 2,3,4,5-Tetrahydrodipicolinate + H2O <=> CoA + N-Succinyl-2-L-amino-6-oxoheptanedioate (R04365, EC 2.3.1.117). Catalysed by 2,3,4,5-tetrahydropyridine-2,6-dicarboxylate N-succinyltransferase: dapD (ATY27_01330).
6. N-Succinyl-2-L-amino-6-oxoheptanedioate <=> N-Succinyl-LL-2,6-diaminoheptanedioate. N-Succinyl-LL-2,6-diaminoheptanedioate + 2-Oxoglutarate <=> N-Succinyl-2-L-amino-6-oxoheptanedioate + L-Glutamate (R04475, EC 2.6.1.17). Catalysed by acetylornithine/N-succinyldiaminopimelate aminotransferase: ATY27_14615, ATY27_16890.
7. N-Succinyl-LL-2,6-diaminoheptanedioate <=> LL-2,6-Diaminoheptanedioate. Reaction R02734. No gene is listed for this step.
8. LL-2,6-Diaminoheptanedioate <=> meso-2,6-Diaminoheptanedioate. Reaction R02735. No gene is listed for this step.
9. meso-2,6-Diaminoheptanedioate <=> L-Lysine. meso-2,6-Diaminoheptanedioate <=> L-Lysine + CO2 (R00451, EC 4.1.1.20). Catalysed by diaminopimelate decarboxylase: ATY27_04080, ATY27_12860.

Heme biosynthesis, plants and bacteria, glutamate => heme (module M00121, partly present):
1. L-Glutamate <=> L-Glutamyl-tRNA(Glu). tRNA(Glu) + L-Glutamate + ATP <=> L-Glutamyl-tRNA(Glu) + Diphosphate + AMP (R05578, EC 6.1.1.17). Catalysed by glutamyl-tRNA synthetase: ATY27_00400.
2. L-Glutamyl-tRNA(Glu) <=> (S)-4-Amino-5-oxopentanoate. L-Glutamyl-tRNA(Glu) + NADPH + H+ <=> (S)-4-Amino-5-oxopentanoate + tRNA(Glu) + NADP+ (R04109, EC 1.2.1.70). Catalysed by glutamyl-tRNA reductase: hemA (ATY27_10070), hemA (ATY27_19585).
3. (S)-4-Amino-5-oxopentanoate <=> 5-Aminolevulinate. 5-Aminolevulinate <=> (S)-4-Amino-5-oxopentanoate (R02272, EC 5.4.3.8). Catalysed by glutamate-1-semialdehyde 2,1-aminomutase: ATY27_16370.
4. 5-Aminolevulinate <=> Porphobilinogen. Reaction R00036. No gene is listed for this step.
5. Porphobilinogen <=> Hydroxymethylbilane. Reaction R00084. No gene is listed for this step.
6. Hydroxymethylbilane <=> Uroporphyrinogen III. Reaction R03165. No gene is listed for this step.
7. Uroporphyrinogen III <=> Coproporphyrinogen III. Reaction R03197. No gene is listed for this step.
8. Coproporphyrinogen III <=> Protoporphyrinogen IX. Coproporphyrinogen III + Oxygen <=> Protoporphyrinogen IX + 2 CO2 + 2 H2O (R03220, EC 1.3.3.3). Catalysed by coproporphyrinogen III oxidase: ATY27_02005. Alternatively: Coproporphyrinogen III + 2 S-Adenosyl-L-methionine <=> Protoporphyrinogen IX + 2 CO2 + 2 L-Methionine + 2 5'-Deoxyadenosine (R06895, EC 1.3.98.3). Catalysed by oxygen-independent coproporphyrinogen III oxidase: ATY27_03010.
9. Protoporphyrinogen IX <=> Protoporphyrin. Protoporphyrinogen IX + 3 Acceptor <=> Protoporphyrin + 3 Reduced acceptor (R12605, EC 1.3.99.-). Catalysed by protoporphyrinogen IX oxidase: ATY27_16360.
10. Protoporphyrin <=> Heme. Protoporphyrin + Fe2+ <=> Heme + 2 H+ (R00310, EC 4.98.1.1). Catalysed by protoporphyrin/coproporphyrin ferrochelatase: hemH (ATY27_01105).

Pimeloyl-ACP biosynthesis, BioC-BioH pathway, malonyl-ACP => pimeloyl-ACP (module M00572, partly present):
1. Malonyl-[acyl-carrier protein] <=> Malonyl-[acp] methyl ester. S-Adenosyl-L-methionine + Malonyl-[acyl-carrier protein] <=> S-Adenosyl-L-homocysteine + Malonyl-[acp] methyl ester (R09543, EC 2.1.1.197). Catalysed by malonyl-CoA O-methyltransferase: ATY27_15035.
2. Malonyl-[acp] methyl ester <=> 3-Ketoglutaryl-[acp] methyl ester. Malonyl-[acp] methyl ester + Malonyl-[acyl-carrier protein] <=> 3-Ketoglutaryl-[acp] methyl ester + CO2 + Acyl-carrier protein (R10115, EC 2.3.1.179, 2.3.1.41). Catalysed by 3-oxoacyl-[acyl-carrier-protein] synthase I: ATY27_01030; 3-oxoacyl-[acyl-carrier-protein] synthase II: ATY27_14205.
3. 3-Ketoglutaryl-[acp] methyl ester <=> 3-Hydroxyglutaryl-[acp] methyl ester. 3-Ketoglutaryl-[acp] methyl ester + NADPH + H+ <=> 3-Hydroxyglutaryl-[acp] methyl ester + NADP+ (R10116, EC 1.1.1.100). Catalysed by 3-oxoacyl-[acyl-carrier protein] reductase: fabG.
4. 3-Hydroxyglutaryl-[acp] methyl ester <=> Enoylglutaryl-[acp] methyl ester. 3-Hydroxyglutaryl-[acp] methyl ester <=> Enoylglutaryl-[acp] methyl ester + H2O (R10117, EC 4.2.1.59). Catalysed by 3-hydroxyacyl-[acyl-carrier-protein] dehydratase: ATY27_01260.
5. Enoylglutaryl-[acp] methyl ester <=> Glutaryl-[acp] methyl ester. Reaction R10118. No gene is listed for this step.
6. Glutaryl-[acp] methyl ester <=> 3-Ketopimeloyl-[acp] methyl ester. Glutaryl-[acp] methyl ester + Malonyl-[acyl-carrier protein] <=> 3-Ketopimeloyl-[acp] methyl ester + CO2 + Acyl-carrier protein (R10119, EC 2.3.1.179, 2.3.1.41). Catalysed by 3-oxoacyl-[acyl-carrier-protein] synthase I: ATY27_01030; 3-oxoacyl-[acyl-carrier-protein] synthase II: ATY27_14205.
7. 3-Ketopimeloyl-[acp] methyl ester <=> 3-Hydroxypimeloyl-[acp] methyl ester. 3-Ketopimeloyl-[acp] methyl ester + NADPH + H+ <=> 3-Hydroxypimeloyl-[acp] methyl ester + NADP+ (R10120, EC 1.1.1.100). Catalysed by 3-oxoacyl-[acyl-carrier protein] reductase: fabG.
8. 3-Hydroxypimeloyl-[acp] methyl ester <=> Enoylpimeloyl-[acp] methyl ester. 3-Hydroxypimeloyl-[acp] methyl ester <=> Enoylpimeloyl-[acp] methyl ester + H2O (R10121, EC 4.2.1.59). Catalysed by 3-hydroxyacyl-[acyl-carrier-protein] dehydratase: ATY27_01260.
9. Enoylpimeloyl-[acp] methyl ester <=> Pimeloyl-[acyl-carrier protein] methyl ester. Reaction R10122. No gene is listed for this step.
10. Pimeloyl-[acyl-carrier protein] methyl ester <=> Pimeloyl-[acyl-carrier protein]. Reaction R09725. No gene is listed for this step.

Methylcitrate cycle (module M00982, partly present):
1. Oxaloacetate + Propanoyl-CoA <=> 2-Methylcitrate. 2-Methylcitrate + CoA <=> Propanoyl-CoA + Oxaloacetate + H2O (R00931, EC 2.3.3.5). Catalysed by 2-methylcitrate synthase: ATY27_14250.
2. 2-Methylcitrate <=> 2-Methyl-trans-aconitate. 2-Methylcitrate <=> 2-Methyl-trans-aconitate + H2O (R11263, EC 4.2.1.117). Catalysed by 2-methylcitrate dehydratase (2-methyl-trans-aconitate forming): ATY27_14255.
3. 2-Methyl-trans-aconitate <=> (Z)-But-2-ene-1,2,3-tricarboxylate (R11264, EC 5.3.3.-). Catalysed by 2-methylaconitate isomerase: ATY27_14260.
4. (Z)-But-2-ene-1,2,3-tricarboxylate <=> (2S,3R)-3-Hydroxybutane-1,2,3-tricarboxylate. (2S,3R)-3-Hydroxybutane-1,2,3-tricarboxylate <=> (Z)-But-2-ene-1,2,3-tricarboxylate + H2O (R04425, EC 4.2.1.99). Catalysed by aconitate hydratase 2 / 2-methylisocitrate dehydratase: ATY27_06560, ATY27_18300.
5. (2S,3R)-3-Hydroxybutane-1,2,3-tricarboxylate <=> Succinate. (2S,3R)-3-Hydroxybutane-1,2,3-tricarboxylate <=> Pyruvate + Succinate (R00409, EC 4.1.3.30). Catalysed by isocitrate/methylisocitrate lyase: ATY27_01925; methylisocitrate lyase: prpB (ATY27_14245).
6. Succinate <=> Fumarate. Reaction R02164. No gene is listed for this step.
7. Fumarate <=> (S)-Malate. (S)-Malate <=> Fumarate + H2O (R01082, EC 4.2.1.2). Catalysed by fumarate hydratase, class I: ATY27_13335.
8. (S)-Malate <=> Oxaloacetate. Reaction R00342 (ATY27_06595, ATY27_18265), as in step 6 of module M00012.

KDO2-lipid A biosynthesis, Raetz pathway, LpxL-LpxM type (module M00060, partly present):
1. UDP-N-acetyl-alpha-D-glucosamine <=> UDP-3-O-(3-hydroxytetradecanoyl)-N-acetylglucosamine. (3R)-3-Hydroxytetradecanoyl-[acyl-carrier protein] + UDP-N-acetyl-alpha-D-glucosamine <=> Acyl-carrier protein + UDP-3-O-(3-hydroxytetradecanoyl)-N-acetylglucosamine (R04567, EC 2.3.1.129). Catalysed by UDP-N-acetylglucosamine acyltransferase: ATY27_01255.
2. UDP-3-O-(3-hydroxytetradecanoyl)-N-acetylglucosamine <=> UDP-3-O-(3-hydroxytetradecanoyl)-D-glucosamine. UDP-3-O-(3-hydroxytetradecanoyl)-N-acetylglucosamine + H2O <=> UDP-3-O-(3-hydroxytetradecanoyl)-D-glucosamine + Acetate (R04587, EC 3.5.1.108). Catalysed by UDP-3-O-[3-hydroxymyristoyl] N-acetylglucosamine deacetylase: lpxC (ATY27_09050).
3. UDP-3-O-(3-hydroxytetradecanoyl)-D-glucosamine <=> UDP-2,3-bis(3-hydroxytetradecanoyl)glucosamine. UDP-3-O-(3-hydroxytetradecanoyl)-D-glucosamine + (3R)-3-Hydroxytetradecanoyl-[acyl-carrier protein] <=> UDP-2,3-bis(3-hydroxytetradecanoyl)glucosamine + Acyl-carrier protein (R04550, EC 2.3.1.191). Catalysed by UDP-3-O-[3-hydroxymyristoyl] glucosamine N-acyltransferase: ATY27_01265.
4. UDP-2,3-bis(3-hydroxytetradecanoyl)glucosamine <=> Lipid X. UDP-2,3-bis(3-hydroxytetradecanoyl)glucosamine + H2O <=> UMP + Lipid X (R04549, EC 3.6.1.54). Catalysed by UDP-2,3-diacylglucosamine hydrolase: ATY27_00970.
5. UDP-2,3-bis(3-hydroxytetradecanoyl)glucosamine + Lipid X <=> Lipid A disaccharide. UDP-2,3-bis(3-hydroxytetradecanoyl)glucosamine + Lipid X <=> UDP + Lipid A disaccharide (R04606, EC 2.4.1.182). Catalysed by lipid-A-disaccharide synthase: lpxB (ATY27_01250).
6. Lipid A disaccharide <=> 2,3,2'3'-Tetrakis(3-hydroxytetradecanoyl)-D-glucosaminyl-1,6-beta-D-glucosamine 1,4'-bisphosphate. Reaction R04657. No gene is listed for this step.
7. 2,3,2'3'-Tetrakis(3-hydroxytetradecanoyl)-D-glucosaminyl-1,6-beta-D-glucosamine 1,4'-bisphosphate <=> 3-Deoxy-D-manno-octulosonyl-lipid IV(A). Reaction R04658. No gene is listed for this step.
8. 3-Deoxy-D-manno-octulosonyl-lipid IV(A) <=> KDO2-lipid IVA. Reaction R05074. No gene is listed for this step.
9. KDO2-lipid IVA <=> Lauroyl-KDO2-lipid IV(A). Dodecanoyl-[acyl-carrier protein] + KDO2-lipid IVA <=> Lauroyl-KDO2-lipid IV(A) + Acyl-carrier protein (R05146, EC 2.3.1.241). Catalysed by Kdo2-lipid IVA lauroyltransferase/acyltransferase: ATY27_17445.
10. Lauroyl-KDO2-lipid IV(A) <=> KDO2-lipid A. Reaction R05075. No gene is listed for this step.

Arginine biosynthesis, glutamate => acetylcitrulline => arginine (module M00845, partly present):
1. L-Glutamate <=> N-Acetyl-L-glutamate. Acetyl-CoA + L-Glutamate <=> CoA + N-Acetyl-L-glutamate (R00259, EC 2.3.1.1). Catalysed by amino-acid N-acetyltransferase: ATY27_07535.
2. N-Acetyl-L-glutamate <=> N-Acetyl-L-glutamate 5-phosphate. ATP + N-Acetyl-L-glutamate <=> ADP + N-Acetyl-L-glutamate 5-phosphate (R02649, EC 2.7.2.8). Catalysed by acetylglutamate kinase: ATY27_07185, ATY27_17675.
3. N-Acetyl-L-glutamate 5-phosphate <=> N-Acetyl-L-glutamate 5-semialdehyde. N-Acetyl-L-glutamate 5-semialdehyde + Orthophosphate + NADP+ <=> N-Acetyl-L-glutamate 5-phosphate + NADPH + H+ (R03443, EC 1.2.1.38). Catalysed by N-acetyl-gamma-glutamyl-phosphate reductase: ATY27_07180, ATY27_17680.
4. N-Acetyl-L-glutamate 5-semialdehyde <=> N-Acetylornithine. N-Acetylornithine + 2-Oxoglutarate <=> N-Acetyl-L-glutamate 5-semialdehyde + L-Glutamate (R02283, EC 2.6.1.11). Catalysed by acetylornithine/N-succinyldiaminopimelate aminotransferase: ATY27_14615, ATY27_16890.
5. N-Acetylornithine + Carbamoyl phosphate <=> N-Acetyl-L-citrulline. Reaction R07245. No gene is listed for this step.
6. N-Acetyl-L-citrulline <=> L-Citrulline. Reaction R09107. No gene is listed for this step.
7. L-Citrulline + L-Aspartate <=> N-(L-Arginino)succinate. Reaction R01954 (ATY27_07195, ATY27_17665), as in step 2 of module M00844.
8. N-(L-Arginino)succinate <=> L-Arginine + Fumarate. Reaction R01086 (ATY27_07200, ATY27_17660), as in step 3 of module M00844.

De novo pyrimidine biosynthesis, glutamine (+ PRPP) => UMP (module M00051, partly present):
1. L-Glutamine <=> Carbamoyl phosphate. 2 ATP + L-Glutamine + HCO3- + H2O <=> 2 ADP + Orthophosphate + L-Glutamate + Carbamoyl phosphate (R00575, EC 6.3.5.5). Catalysed by carbamoyl-phosphate synthase large subunit: carB (ATY27_10500), carB (ATY27_19155); carbamoyl-phosphate synthase small subunit: ATY27_10495, ATY27_19160.
2. Carbamoyl phosphate <=> N-Carbamoyl-L-aspartate. Carbamoyl phosphate + L-Aspartate <=> Orthophosphate + N-Carbamoyl-L-aspartate (R01397, EC 2.1.3.2). Catalysed by aspartate carbamoyltransferase catalytic subunit: ATY27_16365.
3. N-Carbamoyl-L-aspartate <=> (S)-Dihydroorotate. Reaction R01993. No gene is listed for this step.
4. (S)-Dihydroorotate <=> Orotate. (S)-Dihydroorotate + Quinone <=> Orotate + Hydroquinone (R01868, EC 1.3.5.2). Catalysed by dihydroorotate dehydrogenase: ATY27_15185.
5. Orotate + 5-Phospho-alpha-D-ribose 1-diphosphate <=> Orotidine 5'-phosphate. Orotidine 5'-phosphate + Diphosphate <=> Orotate + 5-Phospho-alpha-D-ribose 1-diphosphate (R01870, EC 2.4.2.10). Catalysed by orotate phosphoribosyltransferase: pyrE (ATY27_06125), pyrE (ATY27_08575).
6. Orotidine 5'-phosphate <=> UMP. Orotidine 5'-phosphate <=> UMP + CO2 (R00965, EC 4.1.1.23). Catalysed by orotidine-5'-phosphate decarboxylase: ATY27_14555.

Tyrosine degradation, tyrosine => homogentisate (module M00044, partly present):
1. L-Tyrosine <=> 3-(4-Hydroxyphenyl)pyruvate. L-Tyrosine + 2-Oxoglutarate <=> 3-(4-Hydroxyphenyl)pyruvate + L-Glutamate (R00734, EC 2.6.1.1, 2.6.1.9). Catalysed by aspartate aminotransferase: ATY27_01830; histidinol-phosphate aminotransferase: ATY27_00600.
2. 3-(4-Hydroxyphenyl)pyruvate <=> Homogentisate. 3-(4-Hydroxyphenyl)pyruvate + Oxygen <=> Homogentisate + CO2 (R02521, EC 1.13.11.27). Catalysed by 4-hydroxyphenylpyruvate dioxygenase: ATY27_01490, ATY27_04570, ATY27_12370.
3. Homogentisate <=> 4-Maleylacetoacetate. Homogentisate + Oxygen <=> 4-Maleylacetoacetate (R02519, EC 1.13.11.5). Catalysed by homogentisate 1,2-dioxygenase: ATY27_04565, ATY27_12375.
4. 4-Maleylacetoacetate <=> 4-Fumarylacetoacetate (R03181, EC 5.2.1.2). Catalysed by maleylacetoacetate isomerase: ATY27_04555, ATY27_12385.
5. 4-Fumarylacetoacetate <=> Acetoacetate + Fumarate. Acetoacetate + Fumarate <=> 4-Fumarylacetoacetate + H2O (R01364, EC 3.7.1.2). Catalysed by fumarylacetoacetate (FAA) hydrolase: ATY27_04560, ATY27_12380.

Pantothenate biosynthesis, valine/L-aspartate => pantothenate (module M00119, partly present):
1. L-Valine <=> 3-Methyl-2-oxobutanoic acid. Reaction R01214 (ATY27_03535), as in step 5 of module M00019.
2. 3-Methyl-2-oxobutanoic acid <=> 2-Dehydropantoate. 5,10-Methylenetetrahydrofolate + 3-Methyl-2-oxobutanoic acid + H2O <=> Tetrahydrofolate + 2-Dehydropantoate (R01226, EC 2.1.2.11). Catalysed by 3-methyl-2-oxobutanoate hydroxymethyltransferase: panB (ATY27_16425).
3. 2-Dehydropantoate <=> (R)-Pantoate. (R)-Pantoate + NADP+ <=> 2-Dehydropantoate + NADPH + H+ (R02472, EC 1.1.1.169). Catalysed by 2-dehydropantoate 2-reductase: ATY27_04390, ATY27_12550, ATY27_14985.
4. New starting compound: L-Aspartate <=> beta-Alanine. L-Aspartate <=> beta-Alanine + CO2 (R00489, EC 4.1.1.11). Catalysed by aspartate 1-decarboxylase: ATY27_09950.
5. (R)-Pantoate + beta-Alanine <=> Pantothenate. ATP + (R)-Pantoate + beta-Alanine <=> AMP + Diphosphate + Pantothenate (R02473, EC 6.3.2.1). Catalysed by pantoate--beta-alanine ligase: ATY27_16430.

Siroheme biosynthesis, glutamyl-tRNA => siroheme (module M00846, partly present):
1. L-Glutamyl-tRNA(Glu) <=> (S)-4-Amino-5-oxopentanoate. Reaction R04109 (hemA), as in step 2 of module M00121.
2. (S)-4-Amino-5-oxopentanoate <=> 5-Aminolevulinate. Reaction R02272 (ATY27_16370), as in step 3 of module M00121.
3. 5-Aminolevulinate <=> Porphobilinogen. Reaction R00036. No gene is listed for this step.
4. Porphobilinogen <=> Hydroxymethylbilane. Reaction R00084. No gene is listed for this step.
5. Hydroxymethylbilane <=> Uroporphyrinogen III. Reaction R03165. No gene is listed for this step.
6. Uroporphyrinogen III <=> Precorrin 2. 2 S-Adenosyl-L-methionine + Uroporphyrinogen III <=> 2 S-Adenosyl-L-homocysteine + Precorrin 2 (R03194, EC 2.1.1.107). Catalysed by uroporphyrin-III C-methyltransferase / precorrin-2 dehydrogenase / sirohydrochlorin ferrochelatase: cysG (ATY27_03170).
7. Precorrin 2 <=> Sirohydrochlorin. Precorrin 2 + NAD+ <=> Sirohydrochlorin + NADH + H+ (R03947, EC 1.3.1.76). Catalysed by uroporphyrin-III C-methyltransferase / precorrin-2 dehydrogenase / sirohydrochlorin ferrochelatase: cysG.
8. Sirohydrochlorin <=> Siroheme. Siroheme + 2 H+ <=> Fe2+ + Sirohydrochlorin (R02864, EC 4.99.1.4). Catalysed by uroporphyrin-III C-methyltransferase / precorrin-2 dehydrogenase / sirohydrochlorin ferrochelatase: cysG.

Adenine ribonucleotide degradation, AMP => Urate (module M00958, partly present):
1. AMP <=> IMP. Reaction R00181. No gene is listed for this step.
2. IMP <=> Inosine. IMP + H2O <=> Inosine + Orthophosphate (R01126, EC 3.1.3.5). Catalysed by 5'/3'-nucleotidase: ATY27_15925.
3. From the substrate of step 1: AMP <=> Adenosine. AMP + H2O <=> Adenosine + Orthophosphate (R00183, EC 3.1.3.5). Catalysed by 5'/3'-nucleotidase: ATY27_15925.
4. Adenosine <=> Inosine. Adenosine + H2O <=> Inosine + Ammonia (R01560, EC 3.5.4.4). Catalysed by adenosine deaminase: ATY27_07785; purine-nucleoside/S-methyl-5'-thioadenosine phosphorylase / adenosine deaminase: ATY27_10925, ATY27_18730.
5. Inosine <=> Hypoxanthine. Inosine + Orthophosphate <=> Hypoxanthine + alpha-D-Ribose 1-phosphate (R01863, EC 2.4.2.1). Catalysed by purine-nucleoside phosphorylase: deoD (ATY27_10125), deoD (ATY27_19530); purine-nucleoside/S-methyl-5'-thioadenosine phosphorylase / adenosine deaminase: ATY27_10925, ATY27_18730; purine/pyrimidine-nucleoside phosphorylase: ATY27_00360.
6. Hypoxanthine <=> Xanthine. Reaction R01768 or R01769. No gene is listed for this step.
7. Xanthine <=> Urate. Reaction R02103 or R02107. No gene is listed for this step.

Phenylalanine biosynthesis, chorismate => phenylpyruvate => phenylalanine (module M00024, partly present):
1. Chorismate <=> Prephenate (R01715, EC 5.4.99.5). Catalysed by chorismate mutase / prephenate dehydratase: pheA (ATY27_01875); chorismate mutase / prephenate dehydrogenase: tyrA (ATY27_11000), tyrA (ATY27_18655).
2. Prephenate <=> Phenylpyruvate. Prephenate <=> Phenylpyruvate + H2O + CO2 (R01373, EC 4.2.1.51). Catalysed by chorismate mutase / prephenate dehydratase: pheA.
3. Phenylpyruvate <=> L-Phenylalanine. L-Phenylalanine + 2-Oxoglutarate <=> Phenylpyruvate + L-Glutamate (R00694, EC 2.6.1.1, 2.6.1.9). Catalysed by aspartate aminotransferase: ATY27_01830; histidinol-phosphate aminotransferase: ATY27_00600.

Adenine ribonucleotide biosynthesis, IMP => ADP,ATP (module M00049, partly present):
1. IMP <=> N6-(1,2-Dicarboxyethyl)-AMP. GTP + IMP + L-Aspartate <=> GDP + Orthophosphate + N6-(1,2-Dicarboxyethyl)-AMP (R01135, EC 6.3.4.4). Catalysed by adenylosuccinate synthase: ATY27_09810.
2. N6-(1,2-Dicarboxyethyl)-AMP <=> AMP. Reaction R01083. No gene is listed for this step.
3. AMP <=> ADP. ATP + AMP <=> 2 ADP (R00127, EC 2.7.4.3). Catalysed by adenylate kinase: ATY27_01110.
4. ADP <=> ATP. ATP + NDP <=> ADP + Nucleoside triphosphate (R00331, EC 2.7.4.6). Catalysed by nucleoside-diphosphate kinase: ATY27_16765.

Polyamine biosynthesis, arginine => agmatine => putrescine => spermidine (module M00133, partly present):
1. L-Arginine <=> Agmatine. L-Arginine <=> Agmatine + CO2 (R00566, EC 4.1.1.19). Catalysed by arginine decarboxylase: ATY27_00350; arginine decarboxylase: ATY27_07500.
2. Agmatine <=> Putrescine. Reaction R01157. No gene is listed for this step.
